Cardiolipin Biosynthesis CL(15:0/15:1(11Z)/15:1(9Z)/27:0) (PW011508)

Organism: Saccharomyces cerevisiae S288C
Source: YMDB

Reactions of these enzymes among the pathway's metabolites
1. PA(15:0/15:1(11Z)) + Hydrogen Ion + Cytidine triphosphate => Pyrophosphate + CDP-DG(15:0/15:1(11Z)); enzyme: Phosphatidate cytidylyltransferase (CDS1), Phosphatidate cytidylyltransferase, mitochondrial (TAM41)
2. CDP-DG(15:0/15:1(11Z)) + Glycerol 3-phosphate => PGP(15:0/15:1(11Z)) + Hydrogen Ion + Cytidine monophosphate; enzyme: CDP-diacylglycerol--glycerol-3-phosphate 3-phosphatidyltransferase (PGS1)
3. PGP(15:0/15:1(11Z)) + Water => Phosphate + PG(15:0/15:1(11Z)); enzyme: Phosphatidylglycerophosphatase GEP4, mitochondrial (GEP4)
4. PG(15:0/15:1(11Z)) + CDP-DG(15:1(9Z)/27:0) => Cytidine monophosphate + Hydrogen Ion + CL(15:0/15:1(11Z)/15:1(9Z)/27:0); enzyme: Cardiolipin synthase (CRD1)
5. CL(15:0/15:1(11Z)/15:1(9Z)/27:0) => 1-MLCL(0:0/16:0/16:0/16:0); enzyme: Cld1p (N1P9W4)
6. 2-MLCL(16:0/16:0/16:0/0:0) => CL(15:0/15:1(11Z)/15:1(9Z)/27:0); enzyme: Taz1p (N1NWI7)

Proteins
Probable 1-acyl-sn-glycerol-3-phosphate acyltransferase (SLC1, YDL052C, P33333); Glycerol-3-phosphate O-acyltransferase 1 (GPT1, YBL011W, P32784); Glycerol-3-phosphate O-acyltransferase 2 (GPT2, YKR067W, P36148); Lysophospholipid acyltransferase (ALE1, YOR175C, Q08548); CDP-diacylglycerol--glycerol-3-phosphate 3-phosphatidyltransferase (PGS1, YCL004W, P25578); Phosphatidate cytidylyltransferase (CDS1, YBR029C, P38221); Cardiolipin synthase (CRD1, YDL142C, Q07560); Lipase 5 (TGL5, YOR081C, Q12043); Lipase 4 (TGL4, YKR089C, P36165); Phosphatidylglycerophosphatase GEP4, mitochondrial (GEP4, YHR100C, P38812); Taz1p (N1NWI7); Cld1p (N1P9W4); Mitochondrial distribution and morphology protein 35 (MDM35, YKL053C-A, O60200); Mitochondrial distribution and morphology protein 10 (MDM10, YAL010C, P18409); Maintenance of mitochondrial morphology protein 1 (MMM1, YLL006W, P41800); Mitochondrial distribution and morphology protein 34 (MDM34, YGL219C, P53083); Phosphatidate cytidylyltransferase, mitochondrial (TAM41, YGR046W, P53230); Protein UPS1, mitochondrial (UPS1, YLR193C, Q05776); Lysophosphatidic acid:oleoyl-CoA acyltransferase 1 (LOA1, YPR139C, Q06508); Mitochondrial distribution and morphology protein 12 (MDM12, YOL009C, Q92328)

Metabolites
Coenzyme A; Glycerol 3-phosphate; Pyrophosphate; LPA(16:0/0:0); Cytidine triphosphate; Palmityl-CoA; Dihydroxyacetone phosphate; Cytidine monophosphate; NADPH; NADP; hexadec-2-enoyl-CoA; palmitoyl-CoA; hydron; water; phosphate; PA(16:0/16:1(9Z)); CL(15:0/15:1(11Z)/15:1(9Z)/27:0); 1-MLCL(0:0/16:0/16:0/16:0); 2-MLCL(16:0/16:0/16:0/0:0); CDP-DG(15:0/15:1(11Z)); CDP-DG(15:1(9Z)/27:0); PA(15:0/15:1(11Z)); PGP(15:0/15:1(11Z)); PG(15:0/15:1(11Z)); Glycerone phosphate